Cholesterol degradation in an organism or community that the file does not name
Subsystem of SRR9275357.asm1 (Gibbons-Lab/2021_microbiome_course_data), a genome-scale metabolic model of an organism or community that the file does not name. It holds 29 reactions and 2 genes.
The model file names no subsystems; reactions are grouped by the subsystem or pathway that their identifiers have in BiGG, VMH, KEGG or MetaCyc, so a group may be only a fragment of its pathway.

reaction | equation | compartment | EC | gene rule | PMID
CHOL1: MNXR19104 | Chsterol c + Nicotinamide adenine dinucleotide → Cholest-4-en-3-one + H+ + Nicotinamide adenine dinucleotide - reduced | cytosol | - | k141_8_6 | -
CYP1: MNXR19061 | Cholest-4-en-3-one + Nicotinamide adenine dinucleotide - reduced + O2 → H+ + H2O + 26-Hydroxycholest-4-en-3-one + Nicotinamide adenine dinucleotide | cytosol | - | - | -
CYP2 | 26-Hydroxycholest-4-en-3-one + Nicotinamide adenine dinucleotide → H+ + Nicotinamide adenine dinucleotide - reduced + 26-Oxocholest-4-en-3-one | cytosol | - | - | -
CYP3 | H+ + Nicotinamide adenine dinucleotide - reduced + O2 + 26-Oxocholest-4-en-3-one → 26-Carboxycholest-4-en-3-one + H2O + Nicotinamide adenine dinucleotide | cytosol | - | - | -
FADD17: MNXR86378 | ATP + 26-Carboxycholest-4-en-3-one + Coenzyme A + 3 H+ → ADP + CoA-cholest-4-en-3-one C8 side chain + Phosphate | cytosol | - | - | -
FADE281: MNXR87732 | CoA-cholest-4-en-3-one C8 side chain + Flavin adenine dinucleotide oxidized → CoA-24-ene-cholest-4-en-3-one C8 side chain + Flavin adenine dinucleotide reduced | cytosol | - | - | -
ECHA191 | CoA-24-ene-cholest-4-en-3-one C8 side chain + H2O ⇌ CoA-24-hydroxy-cholest-4-en-3-one C8 side chain | cytosol | - | - | -
FADB2 | CoA-24-hydroxy-cholest-4-en-3-one C8 side chain + Nicotinamide adenine dinucleotide → H+ + Nicotinamide adenine dinucleotide - reduced + CoA-24-one-cholest-4-en-3-one C8 side chain | cytosol | - | - | -
FADE51: MNXR76950 | Coenzyme A + CoA-24-one-cholest-4-en-3-one C8 side chain → CoA-cholest-4-en-3-one C5 side chain + Propanoyl-CoA | cytosol | - | - | -
CHOLCOA: MNXR87732 | CoA-cholest-4-en-3-one C5 side chain + Flavin adenine dinucleotide oxidized → CoA-22-ene-cholest-4-en-3-one C5 side chain + Flavin adenine dinucleotide reduced | cytosol | - | - | -
ECHA192 | CoA-22-ene-cholest-4-en-3-one C5 side chain + H2O ⇌ CoA-22-hydroxy-cholest-4-en-3-one C5 side chain | cytosol | - | - | -
FADB3 | CoA-22-hydroxy-cholest-4-en-3-one C5 side chain + Nicotinamide adenine dinucleotide → H+ + Nicotinamide adenine dinucleotide - reduced + CoA-22-one-cholest-4-en-3-one C5 side chain | cytosol | - | - | -
FADE52: MNXR22325 | Coenzyme A + CoA-22-one-cholest-4-en-3-one C5 side chain → Acetyl-CoA + CoA-cholest-4-en-3-one C3 side chain | cytosol | - | - | -
FADE282: MNXR87738 | CoA-cholest-4-en-3-one C3 side chain + Flavin adenine dinucleotide oxidized + H+ → CoA-20-ene-cholest-4-en-3-one C5 side chain + Flavin adenine dinucleotide reduced | cytosol | - | - | -
ECHA193 | CoA-20-ene-cholest-4-en-3-one C5 side chain + H2O ⇌ CoA-20-hydroxy-cholest-4-en-3-one C5 side chain | cytosol | - | - | -
PRCOA1: MNXR76960 | CoA-20-hydroxy-cholest-4-en-3-one C5 side chain → Androst-4-ene-3,17-dione + 4 H+ + Propanoyl-CoA | cytosol | - | - | -
KSTD: MNXR85993 | Androst-4-ene-3,17-dione + Nicotinamide adenine dinucleotide → Androsta-1,4-diene-3,17-dione + H+ + Nicotinamide adenine dinucleotide - reduced | cytosol | - | - | -
KSH: R09860 | Androsta-1,4-diene-3,17-dione + H+ + Nicotinamide adenine dinucleotide - reduced + O2 → 9alpha-Hydroxyandrosta-1,4-diene-3,17-dione + H2O + Nicotinamide adenine dinucleotide | cytosol | - | - | -
3HSA: MNXR19078 | 9alpha-Hydroxyandrosta-1,4-diene-3,17-dione → Secophenol | cytosol | - | - | -
HSA: MNXR75761 | Secophenol + Reduced FMN + O2 → 3,4-Dihydroxy-9,10-secoandrosta-1,3,5(10)-triene-9,17-dione + FMN C17H19N4O9P + H2O | cytosol | - | - | -
HSAC: R04597 | 3,4-Dihydroxy-9,10-secoandrosta-1,3,5(10)-triene-9,17-dione + O2 → 9,10-disecoandrosta-1(10),2-dien-4-oate | cytosol | - | - | -
HDAD: MNXR76953 | 9,10-disecoandrosta-1(10),2-dien-4-oate + H2O → (2Z,4Z)-2-Hydroxyhexa-2,4-dienoic acid + 3-[(3aS,4S,7aS)-7a-Methyl-1,5-dioxo-octahydro-1H-inden-4-yl]propanoic acid | cytosol | - | - | -
HSAE: R09960 | H2O + (2Z,4Z)-2-Hydroxyhexa-2,4-dienoic acid → 4-Hydroxy-2-oxohexanoic acid + H+ | cytosol | - | - | -
FADD3: MNXR22341 | ATP + Coenzyme A + 3 H+ + 3-[(3aS,4S,7aS)-7a-Methyl-1,5-dioxo-octahydro-1H-inden-4-yl]propanoic acid → AMP + 3-[(3aS,4S,7aS)-7a-Methyl-1,5-dioxo-octahydro-1H-inden-4-yl]propanoyl-CoA; + Diphosphate | cytosol | - | k141_57_61 | -
HIPB | H+ + 3-[(3aS,4S,7aS)-7a-Methyl-1,5-dioxo-octahydro-1H-inden-4-yl]propanoyl-CoA; + Nicotinamide adenine dinucleotide - reduced → 5-hydroxy-3-[(3aS,4S,5R,7aS)-7a-methyl-1,5-dioxo-octahydro-1H-inden-4-yl]propanoyl-CoA + Nicotinamide adenine dinucleotide | cytosol | - | - | -
FADE30: MNXR87739 | 5-hydroxy-3-[(3aS,4S,5R,7aS)-7a-methyl-1,5-dioxo-octahydro-1H-inden-4-yl]propanoyl-CoA + Flavin adenine dinucleotide oxidized → Flavin adenine dinucleotide reduced + (2E)-3-[(3aS,4S,5R,7aS)-5-hydroxy-7a-methyl-1-oxo-octahydro-1H-inden-4-yl]prop-2-enoyl-CoA | cytosol | - | - | -
ECHA20: MNXR84970 | H2O + (2E)-3-[(3aS,4S,5R,7aS)-5-hydroxy-7a-methyl-1-oxo-octahydro-1H-inden-4-yl]prop-2-enoyl-CoA → 3-[(3aS,4S,5R,7aS)-5-hydroxy-7a-methyl-1-oxo-octahydro-1H-inden-4-yl]-3-hydroxypropanoyl-CoA | cytosol | - | - | -
CHCD: MNXR22345 | 3-[(3aS,4S,5R,7aS)-5-hydroxy-7a-methyl-1-oxo-octahydro-1H-inden-4-yl]-3-hydroxypropanoyl-CoA + Nicotinamide adenine dinucleotide → H+ + 3-[(3aS,4S,5R,7aS)-5-hydroxy-7a-methyl-1-oxo-octahydro-1H-inden-4-yl]-3-oxopropanoyl-CoA + Nicotinamide adenine dinucleotide - reduced | cytosol | - | - | -
HIAA | H2O + 3-[(3aS,4S,5R,7aS)-5-hydroxy-7a-methyl-1-oxo-octahydro-1H-inden-4-yl]-3-oxopropanoyl-CoA → Acetyl-CoA + 3-[(3aS,4S,5R,7aS)-5-hydroxy-7a-methyl-1-oxo-octahydro-1H-indene-4-carboxylate | cytosol | - | - | -